KBase model GCF_000015745.1: Nicotinate and nicotinamide metabolism
Organism: Geobacillus thermodenitrificans NG80-2
10 reactions and 10 genes.
The model file names no subsystems; reactions are grouped by the subsystem or pathway that their identifiers have in BiGG, VMH, KEGG or MetaCyc, so a group may be only a fragment of its pathway.

1. N-Ribosylnicotinamide:orthophosphate ribosyltransferase, EC 2.4.2.1
   Phosphate + N-Ribosylnicotinamide <-> H+ + Nicotinamide + Ribose 1-phosphate  (cytosol)
   Genes: GTNG_RS07520 and GTNG_RS11640
   KEGG R02294

2. Nicotinamide amidohydrolase, EC 3.5.1.19, 3.5.1.4
   H2O + Nicotinamide -> NH3 + Niacin  (cytosol)
   Genes: GTNG_RS08945
   KEGG R01268

3. Nicotinate D-ribonucleoside:orthophosphate ribosyltransferase, EC 2.4.2.1
   Phosphate + Nicotinate D-ribonucleoside <-> H+ + Niacin + Ribose 1-phosphate  (cytosol)
   Genes: GTNG_RS07520 and GTNG_RS11640
   KEGG R02295

4. Nicotinate D-ribonucleotide:diphosphate phosphoribosyltransferase, EC 2.4.2.11
   PPi + Nicotinate ribonucleotide <-> PRPP + Niacin  (cytosol)
   Genes: GTNG_RS08940
   KEGG R01724

5. Nicotinate-nucleotide:pyrophosphate phosphoribosyltransferase (carboxylating), EC 2.4.2.19
   H+ + PRPP + Quinolinate -> CO2 + PPi + Nicotinate ribonucleotide  (cytosol)
   Genes: GTNG_RS13040
   KEGG R03348

6. ATP:nicotinamide-nucleotide adenylyltransferase, EC 2.7.7.1, 2.7.7.18
   ATP + Nicotinate ribonucleotide <-> PPi + Deamido-NAD  (cytosol)
   Genes: GTNG_RS12690
   KEGG R03005

7. deamido-NAD+:ammonia ligase (AMP-forming), EC 6.3.1.5, 6.3.5.1
   ATP + NH3 + Deamido-NAD -> NAD + PPi + AMP + 2 H+  (cytosol)
   Genes: GTNG_RS13020
   KEGG R00189

8. ATP:NAD+ 2'-phosphotransferase, EC 2.7.1.23
   ATP + NAD <-> NADP + ADP + H+  (cytosol)
   Genes: GTNG_RS03970
   KEGG R00104

9. L-aspartate:oxygen oxidoreductase, EC 1.4.3.16
   O2 + L-Aspartate -> H2O2 + H+ + Iminoaspartate  (cytosol)
   Genes: GTNG_RS13045
   KEGG R00481

10. glycerone phosphate:iminosuccinate alkyltransferase (cyclizing), EC 2.5.1.72
   Glycerone-phosphate + Iminoaspartate -> 2 H2O + Phosphate + Quinolinate  (cytosol)
   Genes: GTNG_RS13035
   KEGG R04292